Pathway: Sulfur cycle - Kitasatospora sp. CMC57
KEGG pathway kic01320
Organism: Kitasatospora sp. CMC57 (Prokaryotes > Bacteria > Actinomycetota > Kitasatospora)
The steps and any description are KEGG's general ones. This genome's genes are matched to them by orthology.
Only part of this genome's gene assignments is listed here.
Class: Pathway map

Sulfur is one of the six most common chemical elements CHNOPS that constitute living organisms. This map shows a biogeochemical cycle of sulfur compounds and how different microorganisms are responsible for chemical transformations under different environments including atmospheric, hydrospheric and lithospheric environments. Details of chemical reactions and responsible enzymes are shown in map00920 for Sulfur metabolism. Here chemical transformations are represented by KEGG modules, including sulfur reduction from elemental sulfur to hydrogen sulfide by sulfur-reducing bacteria and archaea, sulfide oxidation from hydrogen sulfide to elemental sulfur by sulfur-oxidizing phototrophs, sulfur oxidataion from thiosulfate to sulfate by sulfur-oxidizing chemotrophs, dissimilatory sulfate reduction by sulfate-reducing bacteria and archaea, and assimilatory sulfate reduction by both prokaryotes and eukaryotes excluding animals.

## Assimilatory sulfate reduction, sulfate => H2S (module M00176, complete in this genome)
Step 1: Sulfate => Adenylyl sulfate. ATP + Sulfate <=> Diphosphate + Adenylyl sulfate (R00529, EC 2.7.7.4). Catalysed by sulfate adenylyltransferase subunit 2: cysD (KCMC57_up50460).
Step 2: Adenylyl sulfate => 3'-Phosphoadenylyl sulfate. ATP + Adenylyl sulfate <=> ADP + 3'-Phosphoadenylyl sulfate (R00509, EC 2.7.1.25). Catalysed by adenylylsulfate kinase: cysC (KCMC57_up50470).
Step 3: 3'-Phosphoadenylyl sulfate => Sulfite. Reaction R02021.
Step 4: Sulfite => Hydrogen sulfide. Hydrogen sulfide + 6 Oxidized ferredoxin + 3 H2O <=> Sulfite + 6 Reduced ferredoxin + 6 H+ (R00859, EC 1.8.7.1). Catalysed by sulfite reductase (ferredoxin): sirA (KCMC57_up50500).

## Modules complete in this genome
- Assimilatory sulfate reduction, sulfate => H2S (M00176)
